SRR9222121.asm1 (Gibbons-Lab/2021_microbiome_course_data): Cofactor and Prosthetic Group Metabolism
Organism: an organism or community that the file does not name
23 reactions and 33 genes.
The model file names no subsystems; reactions are grouped by the subsystem or pathway that their identifiers have in BiGG, VMH, KEGG or MetaCyc, so a group may be only a fragment of its pathway.

1. Aminopyrimidine aminohydrolase (AMPAH)
   H2O + Thiamin -> 4-Amino-5-hydroxymethyl-2-methylpyrimidine + 4-Methyl-5-(2-hydroxyethyl)-thiazole + H+  (cytosol)

2. Hydroxymethylpyrimidine kinase (ATP) (HMPK1_1)
   4-Amino-5-hydroxymethyl-2-methylpyrimidine + ATP -> 4-Amino-2-methyl-5-phosphomethylpyrimidine + ADP + H+  (cytosol)
   Genes: k141_579_12

3. 4-(cytidine 5'-diphospho)-2-C-methyl-D-erythritol kinase (CDPMEK_1)
   4-(cytidine 5'-diphospho)-2-C-methyl-D-erythritol + ATP -> 2-phospho-4-(cytidine 5'-diphospho)-2-C-methyl-D-erythritol + ADP + H+  (cytosol)
   Genes: k141_1216_20

4. Dephospho-CoA kinase (DPCOAK_1)
   ATP + Dephospho-CoA -> ADP + CoA + H+  (cytosol)
   Genes: k141_974_22

5. GTP cyclohydrolase II (GTPCII_1)
   GTP + 3 H2O -> 2 5 Diamino 6 hydroxy 4 5 phosphoribosylamino pyrimidine + Formate + 2 H+ + Diphosphate  (cytosol)
   Genes: k141_339_1

6. ATP:GTP 3'-diphosphotransferase (GTPDPK_1), EC 2.7.6.5
   ATP + GTP -> AMP + Guanosine 3'-diphosphate 5'-triphosphate + H+  (cytosol)
   Genes: k141_107_1 or k141_125_4 or k141_778_206

7. 6-hydroxymethyl-dihydropterin pyrophosphokinase (HPPK2_1)
   6-hydroxymethyl dihydropterin + ATP -> 6-hydroxymethyl-dihydropterin pyrophosphate + AMP + H+  (cytosol)
   Genes: k141_1138_9

8. NAD kinase (NADK_1)
   ATP + NAD+ -> ADP + NADP+ + H+  (cytosol)
   Genes: k141_125_3

9. Nicotinamide ribonucleotide phosphohydrolase (NMNHYD_1)
   H2O + NMN -> Phosphate + N Ribosylnicotinamide  (cytosol)
   Genes: k141_113_28 or k141_594_1

10. Purine-nucleoside phosphorylase (PNP_1)
   Phosphate + N Ribosylnicotinamide <-> Nicotinamide + Alpha-D-Ribose 1-phosphate + H+  (cytosol)
   Genes: k141_778_176

11. Nucleotide phosphatase (NP1_1)
   Nicotinate D-ribonucleoside + Phosphate <-> Nicotinate + Alpha-D-Ribose 1-phosphate + H+  (cytosol)
   Genes: k141_778_176

12. Pantothenate synthase (PANTS_1)
   Beta-Alanine + ATP + (R)-Pantoate -> AMP + (R)-Pantothenate + Diphosphate + H+  (cytosol)
   Genes: k141_755_6

13. Phosphopantothenate-cysteine ligase (PPNCL2_1)
   D-4'-Phosphopantothenate + CTP + L-Cysteine -> N-((R)-4-Phosphopantothenoyl)-L-cysteine + CMP + Diphosphate + H+  (cytosol)
   Genes: k141_551_25

14. Pyridoxal kinase (PYDXK_1)
   ATP + Pyridoxal -> ADP + Pyridoxal 5'-phosphate + H+  (cytosol)
   Genes: k141_1261_9

15. Riboflavin kinase (RBFK_1)
   ATP + Riboflavin C17H20N4O6 -> ADP + FMN C17H19N4O9P + H+  (cytosol)
   Genes: k141_604_56

16. FMN adenylyltransferase (FMNAT_1)
   ATP + FMN C17H19N4O9P + H+ -> FAD + Diphosphate  (cytosol)
   Genes: k141_604_56

17. Riboflavin synthase (RBFSa_1)
   4-(1-D-Ribitylamino)-5-aminouracil + 3,4-dihydroxy-2-butanone 4-phosphate -> 6,7-Dimethyl-8-(1-D-ribityl)lumazine + 2 H2O + Phosphate  (cytosol)
   Genes: k141_1435_4

18. Staphyloferrin A Mediated Iron Acquisition (SMIA1)
   Fe2+ + Staphyloferrin A <-> Iron bound extracellular staphyloferrin A  (extracellular space)
   Genes: k141_1393_32 and k141_1393_33 and k141_1393_35

19. Staphyloferrin B Mediated Iron Acquisition (SMIB1)
   Fe2+ + Staphyloferrin B <-> Iron bound extracellular staphyloferrin B  (extracellular space)
   Genes: k141_1393_32 and k141_1393_33 and k141_1393_35

20. Superoxide dismutase (SPODM_1)
   2 Superoxide anion + 2 H+ -> Hydrogen peroxide + O2  (cytosol)
   Genes: k141_893_45

21. Hydrogen peroxide reductase (thioredoxin) (THIORDXi), EC 1.11.1.15, 1.11.1.16
   Hydrogen peroxide + Reduced thioredoxin -> 2 H2O + Oxidized thioredoxin  (cytosol)
   Genes: k141_1248_210 or k141_125_81 or k141_1287_31 or k141_773_8 or k141_902_36 or (k141_1151_5 and k141_1172_4) or (k141_1151_5 and k141_1248_210) or (k141_1172_4 and k141_769_76) or (k141_1248_210 and k141_1287_31) or (k141_1248_210 and k141_769_76) or (k141_1248_210 and k141_773_8) or (k141_1248_210 and k141_902_36) or (k141_1287_31 and k141_902_36) or (k141_139_10 and k141_769_76) or (k141_139_10 and k141_902_36) or (k141_1076_20 and k141_1172_4 and k141_773_8) or (k141_1076_20 and k141_1172_4 and k141_902_36) or (k141_1076_20 and k141_1248_210 and k141_773_8) or (k141_1076_20 and k141_1248_210 and k141_902_36) or (k141_1248_210 and k141_125_81 and k141_1287_31) or (k141_1248_210 and k141_1287_31 and k141_902_36)

22. Thiazole phosphate synthesis (THZPSN_1)
   ATP + L-Cysteine + 1-deoxy-D-xylulose 5-phosphate + L-Tyrosine -> 4-Hydroxy-benzyl alcohol + 4-Methyl-5-(2-phosphoethyl)-thiazole + L-Alanine + AMP + CO2 + H2O + Diphosphate + H+  (cytosol)
   Genes: k141_654_35

23. Uroporphyrinogen methyltransferase (UPP3MT_3)
   2 S-Adenosyl-L-methionine + Uroporphyrinogen III -> 2 S-Adenosyl-L-homocysteine + Dihydrosirohydrochlorin + H+  (cytosol)
   Genes: k141_1287_5

Genes: k141_1216_20, k141_974_22, k141_604_56, k141_339_1, k141_107_1, k141_125_4, k141_778_206, k141_579_12, k141_1138_9, k141_125_3, k141_113_28, k141_594_1, k141_778_176, k141_755_6, k141_551_25, k141_1261_9, k141_1435_4, k141_1393_32, k141_1393_33, k141_1393_35, k141_893_45, k141_1248_210, k141_125_81, k141_1287_31, k141_773_8, k141_902_36, k141_1151_5, k141_1172_4, k141_769_76, k141_139_10, k141_1076_20, k141_654_35, k141_1287_5